Vitamin B6 metabolism in Escherichia coli O104 H4 str 11 3677
Subsystem of AGORA2 Escherichia coli O104 H4 str 11 3677, a genome-scale metabolic model of Escherichia coli O104 H4 str 11 3677, version 2.01. It holds 15 reactions and 19 genes.

1. Erythrose 4-phosphate dehydrogenase (E4PD), EC 1.2.1.72
   D-Erythrose 4-phosphate + H2O + NAD+ ⇌ 4-Phospho-D-erythronate + 2 H+ + NADH  (cytosol)
   Genes: 1048334.3.2002.peg
   MetaNetX MNXR1822

2. Erythronate 4-phosphate (4per) dehydrogenase (PERD), EC 1.1.1.290
   4-Phospho-D-erythronate + NAD+ ⇌ H+ + NADH + 2-Oxo-3-hydroxy-4-phosphobutanoate  (cytosol)
   Genes: 1048334.3.3112_3.peg
   MetaNetX MNXR4160

3. O-Phospho-4-hydroxy-L-threonine:2-oxoglutarate aminotransferase (OHPBAT), EC 2.6.1.52
   L-glutamate + 2-Oxo-3-hydroxy-4-phosphobutanoate ⇌ 2-Oxoglutarate + O-Phospho-4-hydroxy-L-threonine  (cytosol)
   Genes: 1048334.3.1299.peg
   MetaNetX MNXR32039

4. 4-Hydroxy-L-threonine synthase (4HTHRS), EC 4.2.3.1
   H2O + O-Phospho-4-hydroxy-L-threonine → 4-Hydroxy-L-threonine + phosphate  (cytosol)
   Genes: EUFG_RS23690 or WP_000781063.1
   MetaNetX MNXR239

5. NAD-dependent threonine 4-phosphate dehydrogenase (PHTHRDH), EC 1.1.1.262
   NAD+ + O-Phospho-4-hydroxy-L-threonine ⇌ 2-Amino-3-oxo-4-phosphonooxybutyrate + H+ + NADH  (cytosol)
   Genes: 1048334.3.377_6.peg
   MetaNetX MNXR85368

6. 4-hydroxythreonine-4-phosphate dehydrogenase (AMOPBHL), EC 1.1.1.262
   2-Amino-3-oxo-4-phosphonooxybutyrate + H+ → 3-Amino-2-oxopropyl phosphate + CO2  (cytosol)
   Genes: EUFG_RS23470 or WP_000241233.1
   MetaNetX MNXR85587

7. pyridoxine 5-phosphate synthase (PDX5PSYN), EC 2.6.99.2
   3-Amino-2-oxopropyl phosphate + 1-deoxy-D-xylulose 5-phosphate → 2 H2O + H+ + Pyridoxine 5-phosphate + phosphate  (cytosol)
   Genes: 1048334.3.3379.peg
   MetaNetX MNXR8716

8. Pyridoxine 5-Phosphate Oxidase (PDX5PO), EC 1.4.3.5
   O2 + Pyridoxine 5-phosphate → Hydrogen peroxide + Pyridoxal 5-phosphate  (cytosol)
   Genes: 1048334.3.2273.peg
   MetaNetX MNXR4138

9. Pyridoxal 5-Phosphate Phosphatase (PYDXPP), EC 3.1.3.74
   H2O + Pyridoxal 5-phosphate → phosphate + Pyridoxal  (cytosol)
   Genes: 1048334.3.1093_16.peg
   Rhea 20536; KEGG R00173; MetaNetX MNXR103368

10. Pyridoxal Kinase (PYDXK), EC 2.7.1.35
   ATP + Pyridoxal → ADP + H+ + Pyridoxal 5-phosphate  (cytosol)
   Genes: 1048334.3.2271_11.peg or 1048334.3.3230_11.peg
   Rhea 10227; KEGG R00174; MetaNetX MNXR103361

11. pyridoxine 5-phosphate oxidase (anaerboic (PDX5PO2), EC 1.4.3.5
   NAD+ + Pyridoxine 5-phosphate → H+ + NADH + Pyridoxal 5-phosphate  (cytosol)

12. 4-(phosphonooxy)threonine:NAD oxidoreductase (POTOR)
   NAD+ + O-Phospho-4-hydroxy-L-threonine ⇌ 3-Amino-2-oxopropyl phosphate + CO2 + NADH  (cytosol)
   Genes: EUFG_RS23470 or WP_000241233.1

13. Pyridoxamine Kinase (PYDAMK), EC 2.7.1.35
   ATP + Pyridoxamine → ADP + H+ + Pyridoxamine 5-phosphate  (cytosol)
   Genes: (EUFG_RS14560 or WP_000789751.1 or EUFG_RS10005) or (EUFG_RS23695 or WP_000241660.1)
   Rhea 25107; KEGG R02493; MetaNetX MNXR103357

14. Pyridoxamine 5-Phosphate Oxidase (PYAM5POr), EC 1.4.3.5
   H2O + O2 + Pyridoxamine 5-phosphate → Hydrogen peroxide + Ammonium + Pyridoxal 5-phosphate  (cytosol)
   Genes: EUFG_RS14550
   MetaNetX MNXR84084

15. Pyridoxine Kinase (PYDXNK), EC 2.7.1.35
   ATP + Pyridoxine → ADP + H+ + Pyridoxine 5-phosphate  (cytosol)
   Genes: (EUFG_RS14560 or EUFG_RS10005 or WP_000789751.1) or (WP_000241660.1 or EUFG_RS23695)
   Rhea 25111; KEGG R01909; MetaNetX MNXR103362